PEP-dependent transporter in an organism or community that the file does not name
Subsystem of SRR9220403.asm1 (Gibbons-Lab/2021_microbiome_course_data), a genome-scale metabolic model of an organism or community that the file does not name. It holds 5 reactions and 15 genes.
The model file names no subsystems; reactions are grouped by the subsystem or pathway that their identifiers have in BiGG, VMH, KEGG or MetaCyc, so a group may be only a fragment of its pathway.

1. CELLBpts_2
   Cellobiose [extracellular space] + 2 H+ [cytosol] + Phosphoenolpyruvate [cytosol] → Cellobiose 6 phosphate C12H21O14P [cytosol] + Pyruvate [cytosol]
   Genes: k141_39_27 or (k141_39_27 and k141_39_28) or (k141_103_45 and k141_103_47 and k141_39_27) or (k141_103_46 and k141_103_47 and k141_39_26)

2. DACHpts
   Diacetylchitobiose [extracellular space] + Phosphoenolpyruvate [cytosol] → Diacetylchitobiose-6-phosphate [cytosol] + Pyruvate [cytosol]
   Genes: k141_103_45 and k141_103_46 and k141_39_28

3. GLCADpts
   Alpha D-glucose [extracellular space] + Phosphoenolpyruvate [cytosol] → Alpha-D-glucose 6 phosphate [cytosol] + Pyruvate [cytosol]
   Genes: k141_431_40 or k141_682_43 or (k141_431_40 and k141_826_15) or (k141_822_59 and k141_826_15)

4. D-sorbitol transport via PEP:Pyr PTS (SBTpts)
   Phosphoenolpyruvate [cytosol] + D-Sorbitol [extracellular space] → Pyruvate [cytosol] + D-Sorbitol 6-phosphate [cytosol]
   Genes: k141_826_14 or (k141_229_42 and k141_229_43) or (k141_229_41 and k141_229_42 and k141_229_43)

5. TGTpts
   Phosphoenolpyruvate [cytosol] + Tagatose [extracellular space] → Pyruvate [cytosol] + D-Tagatose 6-phosphate [cytosol]
   Genes: k141_673_23

Genes: k141_39_27, k141_39_28, k141_103_45, k141_103_47, k141_103_46, k141_39_26, k141_431_40, k141_682_43, k141_826_15, k141_822_59, k141_826_14, k141_229_42, k141_229_43, k141_229_41, k141_673_23